One subsystem of BPE_RA8 (Devlin-Moyer/macaw), a genome-scale metabolic model of an organism or community that the file does not name: 3 reactions and 17 genes.

- 4 A-REDUCED-TORY-PROTEIN + oxygen + 4 H+ → 4 Cytochromes-C-Oxidized + 2 H2O in the system. cytochrome c oxidase (EC 1.9.3.1), encoded by BP3740 or BP3743 or BP3744.
- NADH + H+ + UQ ⇌ NAD+ + UQH2 in the system. NADH dehydrogenase;proton-translocating NADH-quinone oxidoreductase;NADH-ubiquinone oxidoreductase;NADH:ubiquinone oxidoreductase (H+-transporting) (EC 1.6.5.3), encoded by BP0841 or BP0842 or BP0843 or BP0844 or BP0845 or BP0846 or BP0847 or BP0849 or BP0852 or BP0854 or BP1691 or BP3419.
- succinate + UQ → fumarate + UQH2 in the system. succinate dehydrogenase;succinate:quinone oxidoreductase;succinate-ubiquinone reductase;succinate dehydrogenase (ubiquinone) (EC 1.3.5.1), encoded by BP2360 or BP2361.

Genes: BP3740, BP3743, BP3744, BP0841, BP0842, BP0843, BP0844, BP0845, BP0846, BP0847, BP0849, BP0852, BP0854, BP1691, BP3419, BP2360, BP2361

Subsystem: aerobic respiration I (cytochrome c)